A KEGG organism pathway
Organism: Saccharolobus solfataricus SULA (Prokaryotes > Archaea > Thermoproteota > Saccharolobus)
The steps and any description are KEGG's general ones. This genome's genes are matched to them by orthology.

Reaction sequence 1:
(1) Propanoyl-CoA => (S)-Methylmalonyl-CoA. ATP + Propanoyl-CoA + HCO3- <=> ADP + Orthophosphate + (S)-Methylmalonyl-CoA (R01859, EC 6.4.1.3). Catalysed by acetyl-CoA/propionyl-CoA carboxylase: SULA_0260; acetyl-CoA/propionyl-CoA carboxylase: SULA_0258; biotin carboxyl carrier protein: SULA_0259.
(2) (S)-Methylmalonyl-CoA => (R)-Methylmalonyl-CoA. (R)-Methylmalonyl-CoA <=> (S)-Methylmalonyl-CoA (R02765, EC 5.1.99.1). Catalysed by methylmalonyl-CoA/ethylmalonyl-CoA epimerase: mce (SULA_0222).
(3) (R)-Methylmalonyl-CoA <=> Succinyl-CoA (R00833, EC 5.4.99.2). Catalysed by methylmalonyl-CoA mutase, N-terminal domain: SULA_0221; methylmalonyl-CoA mutase, C-terminal domain: SULA_0077.

Reaction sequence 2 (genes listed for only part of it):
(1) Acetyl-CoA + Oxaloacetate <=> Citrate. Citrate + CoA <=> Acetyl-CoA + H2O + Oxaloacetate (R00351, EC 2.3.3.1). Catalysed by citrate synthase: SULA_0393.
(2) Citrate <=> cis-Aconitate. Citrate <=> cis-Aconitate + H2O (R01325, EC 4.2.1.3). Catalysed by aconitate hydratase: acnA (SULA_2100).
(3) cis-Aconitate <=> Isocitrate. Isocitrate <=> cis-Aconitate + H2O (R01900, EC 4.2.1.3). Catalysed by aconitate hydratase: acnA.
(4) Isocitrate => Glyoxylate. Reaction R00479. No gene is listed for this step.
(5) Acetyl-CoA + Glyoxylate => (S)-Malate. Reaction R00472 or R00473 then R10612. No gene is listed for this step.
(6) (S)-Malate <=> Oxaloacetate. (S)-Malate + NAD+ <=> Oxaloacetate + NADH + H+ (R00342, EC 1.1.1.37). Catalysed by malate dehydrogenase: SULA_0389.

Further reactions:
  Acetyl-CoA => Acetoacetyl-CoA. 2 Acetyl-CoA <=> CoA + Acetoacetyl-CoA (R00238, EC 2.3.1.9). Catalysed by acetyl-CoA C-acetyltransferase: SULA_0668, SULA_0180, SULA_2802, SULA_2803, SULA_0429.
  (R)-3-Hydroxybutanoyl-CoA => Crotonoyl-CoA. (R)-3-Hydroxybutanoyl-CoA <=> Crotonoyl-CoA + H2O (R03027, EC 4.2.1.55). Catalysed by 3-hydroxybutyryl-CoA dehydratase: SULA_2154.
  (2S)-Ethylmalonyl-CoA <=> (2R)-Ethylmalonyl-CoA (R09979, EC 5.1.99.1). Catalysed by methylmalonyl-CoA/ethylmalonyl-CoA epimerase: mce.
  2-Phosphoglycolate => Glycolate. 2-Phosphoglycolate + H2O <=> Glycolate + Orthophosphate (R01334, EC 3.1.3.18). Catalysed by phosphoglycolate phosphatase: SULA_1108.
  Glycolate + Oxygen <=> Glyoxylate + Hydrogen peroxide (R00475, EC 1.1.3.15). Catalysed by glycolate dehydrogenase FAD-linked subunit: SULA_2213, SULA_0936.
  Glycine => L-Serine. 5,10-Methylenetetrahydrofolate + Glycine + H2O <=> Tetrahydrofolate + L-Serine (R00945, EC 2.1.2.1). Catalysed by glycine hydroxymethyltransferase: SULA_1638.
  Glycine => Ammonia. Glycine + Tetrahydrofolate + NAD+ <=> 5,10-Methylenetetrahydrofolate + Ammonia + CO2 + NADH + H+ (R01221, EC 1.4.1.27). Catalysed by glycine cleavage system P protein (glycine dehydrogenase) subunit 1: SULA_1930; glycine cleavage system P protein (glycine dehydrogenase) subunit 2: SULA_1929; dihydrolipoyl dehydrogenase: SULA_2389, SULA_2420, SULA_0364, SULA_2126; glycine cleavage system T protein (aminomethyltransferase): gcvT (SULA_1931); glycine cleavage system H protein: gcvH (SULA_1932), SULA_2067, SULA_2110.
  Formate <=> CO2. Formate + NAD+ <=> H+ + CO2 + NADH (R00519, EC 1.17.1.9). Catalysed by formate dehydrogenase major subunit: SULA_2032, SULA_0631.
  Glycolate => Glyoxylate. Glycolate + Acceptor <=> Glyoxylate + Reduced acceptor (R00476, EC 1.1.99.14). Catalysed by glycolate dehydrogenase FAD-linked subunit: SULA_2213, SULA_0936.
  L-Glutamate => L-Glutamine. ATP + L-Glutamate + Ammonia <=> ADP + Orthophosphate + L-Glutamine (R00253, EC 6.3.1.2). Catalysed by glutamine synthetase: SULA_0237, glnA (SULA_1384).
  D-Glycerate => 2-Phospho-D-glycerate. D-Glycerate + ATP <=> 2-Phospho-D-glycerate + ADP (R08572, EC 2.7.1.165). Catalysed by glycerate 2-kinase: SULA_1751.
  Acetate => Acetyl-CoA. ATP + Acetate + CoA <=> AMP + Diphosphate + Acetyl-CoA (R00235, EC 6.2.1.1). Catalysed by acetyl-CoA synthetase: acs (SULA_0658), SULA_2723, SULA_2809, SULA_0033.
  N-Formylderivatives => Formate. L-Formylkynurenine + H2O <=> Formate + L-Kynurenine (R01959, EC 3.5.1.9). Catalysed by arylformamidase: SULA_2296, SULA_0847.

This pathway is Glyoxylate and dicarboxylate metabolism - Saccharolobus solfataricus SULA.
KEGG pathway ssoa00630
Class: Metabolism > Carbohydrate metabolism

Modules complete in this genome:
  Propanoyl-CoA metabolism, propanoyl-CoA => succinyl-CoA (M00741)
  Glycine cleavage system (M00621)
